Pseudomonas aeruginosa PAO1 SEED model (ModelSEED/ProjectNotebooks): Pyridoxin (Vitamin B6) Biosynthesis
Organism: Pseudomonas aeruginosa PAO1
10 reactions and 10 genes.

reaction | equation | compartment | EC | gene rule | PMID
ATP:pyridoxal 5'-phosphotransferase | ATP + Pyridoxal ⇌ ADP + Pyridoxal phosphate | cytosol | 2.7.1.35 | peg.5513 | -
D-erythrose 4-phosphate:NAD+ oxidoreductase | H2O + NAD + D-Erythrose4-phosphate ⇌ NADH + 2 H+ + 4-Phosphoerythronate | cytosol | 1.2.1.72 | peg.3195 | -
4-phospho-D-erythronate:NAD+ 2-oxidoreductase | NAD + 4-Phosphoerythronate ⇌ NADH + H+ + 2-Oxo-3-hydroxy-4-phosphobutanoate | cytosol | 1.1.1.290 | peg.1376 | -
O-Phospho-4-hydroxy-L-threonine:2-oxoglutarate aminotransferase | 2-Oxoglutarate + 4-(Phosphonooxy)-threonine ⇌ L-Glutamate + 2-Oxo-3-hydroxy-4-phosphobutanoate | cytosol | 2.6.1.52 | peg.3167 | -
ATP:pyridoxal 5'-phosphotransferase | ATP + PM ⇌ ADP + Pyridoxamine phosphate | cytosol | 2.7.1.35 | peg.5513 | -
Pyridoxamine-5'-phosphate:oxygen oxidoreductase (deaminating) | H2O + O2 + Pyridoxamine phosphate → NH3 + Pyridoxal phosphate + H2O2 | cytosol | 1.4.3.5 | peg.1050 or peg.4215 or peg.5609 | -
ATP:pyridoxal 5'-phosphotransferase | ATP + Pyridoxol ⇌ ADP + Pyridoxine phosphate | cytosol | 2.7.1.35 | peg.5513 | -
Pyridoxine 5-phosphate:oxygen oxidoreductase (deaminating) | O2 + Pyridoxine phosphate → Pyridoxal phosphate + H2O2 | cytosol | 1.4.3.5 | peg.1050 or peg.4215 or peg.5609 | -
pyridoxine 5'-phosphate synthase | 1-deoxy-D-xylulose5-phosphate + 3-Amino-2-oxopropyl phosphate → 2 H2O + Phosphate + 2 H+ + Pyridoxine phosphate | cytosol | 2.6.99.2 | peg.774 | -
NAD-dependent threonine 4-phosphate dehydrogenase | NAD + 4-(Phosphonooxy)-threonine ⇌ NADH + H+ + 2-Amino-3-oxo-4-phosphonooxybutyrate | cytosol | 1.1.1.262 | peg.2212 or peg.594 | -